D-Glutamine and D-glutamate metabolism in Rubrobacter xylanophilus DSM 9941
Subsystem of KBase model GCF_000014185.1, a genome-scale metabolic model of Rubrobacter xylanophilus DSM 9941. It holds 3 reactions and 3 genes.
The model file names no subsystems; reactions are grouped by the subsystem or pathway that their identifiers have in BiGG, VMH, KEGG or MetaCyc, so a group may be only a fragment of its pathway.

1. UDP-N-acetylmuramate:L-alanine ligase (ADP-forming) (rxn02286_c0), EC 6.3.2.8
   ATP + L-Alanine + UDP-MurNAc => ADP + Phosphate + H+ + UDP-N-acetylmuramoyl-L-alanine  (cytosol)
   Genes: RXYL_RS07590

2. UDP-N-acetylmuramoyl-L-alanine:D-glutamate ligase(ADP-forming) (rxn02008_c0), EC 6.3.2.9
   ATP + D-Glutamate + UDP-N-acetylmuramoyl-L-alanine => ADP + Phosphate + H+ + UDP-N-acetylmuramoyl-L-alanyl-D-glutamate  (cytosol)
   Genes: RXYL_RS07605

3. glutamate racemase (rxn00193_c0), EC 5.1.1.3
   L-Glutamate <=> D-Glutamate  (cytosol)
   Genes: RXYL_RS08170

Genes: RXYL_RS07590, RXYL_RS07605, RXYL_RS08170